Metabolic pathways - Trichophyton benhamiae (part 7 of 8)
KEGG pathway abe01100
Organism: Trichophyton benhamiae (Eukaryotes > Fungi > Ascomycetes > Eurotiomycetes)
Projected from a reference pathway through KEGG orthologs, so not all of it need apply to this organism.

[Further reactions]
L-Tryptophan <=> Indolepyruvate. L-Tryptophan + H2O + Oxygen <=> Indolepyruvate + Ammonia + Hydrogen peroxide (R00677, EC 1.4.3.2). Catalysed by L-amino-acid oxidase: ARB_03766.
(Indol-3-yl)acetamide <=> Indole-3-acetate. (Indol-3-yl)acetamide + H2O <=> Indole-3-acetate + Ammonia (R03096, EC 3.5.1.4). Catalysed by amidase: ARB_02739, ARB_02965, ARB_03199, ARB_03658, ARB_06380.
3-Indoleacetonitrile <=> Indole-3-acetate. 3-Indoleacetonitrile + 2 H2O <=> Indole-3-acetate + Ammonia (R03093, EC 3.5.5.1). Catalysed by nitrilase: ARB_02388, ARB_07555.
L-Formylkynurenine <=> Formylanthranilate. L-Formylkynurenine + H2O <=> Formylanthranilate + L-Alanine (R03936, EC 3.7.1.3). Catalysed by kynureninase: ARB_05790.
Anthranilate <=> L-Kynurenine. L-Kynurenine + H2O <=> Anthranilate + L-Alanine (R00987, EC 3.7.1.3). Catalysed by kynureninase: ARB_05790.
L-Kynurenine <=> 4-(2-Aminophenyl)-2,4-dioxobutanoate. L-Kynurenine + 2-Oxoglutarate <=> 4-(2-Aminophenyl)-2,4-dioxobutanoate + L-Glutamate (R01956, EC 2.6.1.7). Catalysed by kynurenine aminotransferase: ARB_02285.
3-Hydroxyanthranilate <=> Cinnavalininate. 2 3-Hydroxyanthranilate + 4 Oxygen <=> Cinnavalininate + 2 Superoxide + 2 Hydrogen peroxide + 2 H+ (R02670, EC 1.11.1.6). Catalysed by catalase: ARB_04645, ARB_04896, ARB_06515, ARB_07609.
Nicotinate D-ribonucleotide <=> Nicotinate. Nicotinate D-ribonucleotide + Diphosphate + ADP + Orthophosphate <=> Nicotinate + 5-Phospho-alpha-D-ribose 1-diphosphate + ATP + H2O + H+ (R01724, EC 6.3.4.21). Catalysed by nicotinate phosphoribosyltransferase: ARB_06234.
Nicotinate D-ribonucleotide <=> Deamino-NAD+. Deamino-NAD+ + H2O <=> AMP + Nicotinate D-ribonucleotide (R03004, EC 3.6.1.22). Catalysed by NAD+ diphosphatase: ARB_06873.
Nicotinate D-ribonucleotide <=> Nicotinate D-ribonucleoside. Nicotinate D-ribonucleotide + H2O <=> Nicotinate D-ribonucleoside + Orthophosphate (R03346, EC 3.1.3.-). Catalysed by IMP and pyridine-specific 5'-nucleotidase: ARB_05991; pyrimidine and pyridine-specific 5'-nucleotidase: ARB_03827.
Nicotinate D-ribonucleoside <=> Nicotinate. Nicotinate D-ribonucleoside + H2O <=> Nicotinate + D-Ribose (R10046, EC 3.2.2.3). Catalysed by uridine nucleosidase: ARB_05624.
Nicotinate D-ribonucleotide <=> Nicotinate D-ribonucleoside. Nicotinate D-ribonucleotide + ADP <=> Nicotinate D-ribonucleoside + ATP (R03347, EC 2.7.1.173). Catalysed by nicotinamide/nicotinate riboside kinase: ARB_02278.
NAD+ <=> NADP+. ATP + NAD+ <=> ADP + NADP+ (R00104, EC 2.7.1.23). Catalysed by NAD+ kinase: ARB_03380, ARB_05766.
NAD+ <=> Nicotinamide. NAD+ + Histone N6-acetyl-L-lysine + H2O <=> Nicotinamide + Histone-L-lysine + O-Acetyl-ADP-ribose + H+ (R10633, EC 2.3.1.286). Catalysed by NAD-dependent protein deacetylase SIR2: ARB_00428, ARB_03174, ARB_05066; NAD-dependent protein deacetylase/lipoamidase sirtuin 4: ARB_01281; NAD-dependent protein deacetylase sirtuin 5: ARB_05290.
NAD+ <=> Nicotinamide. NAD+ + Protein N6-acetyl-L-lysine + H2O <=> Nicotinamide + Protein lysine + O-Acetyl-ADP-ribose + H+ (R10634, EC 2.3.1.286). Catalysed by NAD-dependent protein deacetylase SIR2: ARB_00428, ARB_03174, ARB_05066; NAD-dependent protein deacetylase/lipoamidase sirtuin 4: ARB_01281; NAD-dependent protein deacetylase sirtuin 5: ARB_05290.
NAD+ <=> NADP+. NADPH + NAD+ + H+ <=> NADP+ + NADH + H+ (R13176, EC 7.1.1.1). Catalysed by proton-translocating NAD(P)+ transhydrogenase: ARB_03686.
dGDP <=> dGTP. dGTP + Pyruvate <=> dGDP + Phosphoenolpyruvate (R01858, EC 2.7.1.40). Catalysed by pyruvate kinase: ARB_06196.
dGDP <=> dGMP. ATP + dGMP <=> ADP + dGDP (R02090, EC 2.7.4.8). Catalysed by guanylate kinase: ARB_02611, ARB_02658, ARB_02828.
dCDP <=> dCMP. ATP + dCMP <=> ADP + dCDP (R01665, EC 2.7.4.14). Catalysed by UMP-CMP kinase: ARB_00909.
Links Enzyme N6-(lipoyl)lysine + 4-Methyl-2-oxopentanoate and [Dihydrolipoyllysine-residue (2-methylpropanoyl)transferase] S-(3-methylbutanoyl)dihydrolipoyllysine. 4-Methyl-2-oxopentanoate + Enzyme N6-(lipoyl)lysine <=> [Dihydrolipoyllysine-residue (2-methylpropanoyl)transferase] S-(3-methylbutanoyl)dihydrolipoyllysine + CO2 (R01702, EC 1.2.4.4). Catalysed by 2-oxoisovalerate dehydrogenase E1 component subunit alpha: ARB_01968; 2-oxoisovalerate dehydrogenase E1 component subunit beta: ARB_07981.
Formate <=> CO2. Formate + NAD+ <=> H+ + CO2 + NADH (R00519, EC 1.17.1.9). Catalysed by formate dehydrogenase: ARB_04112.
Formate <=> Oxalate. Oxalate <=> Formate + CO2 (R00522, EC 4.1.1.2). Catalysed by oxalate decarboxylase: ARB_02208, ARB_04859.
Oxalate <=> Oxalyl-CoA. ATP + Oxalate + CoA <=> AMP + Diphosphate + Oxalyl-CoA (R01558, EC 6.2.1.8). Catalysed by oxalate---CoA ligase: ARB_02684.
Nitric oxide <=> Nitrous oxide. 2 Nitric oxide + NADH + H+ <=> Nitrous oxide + NAD+ + H2O (R02492, EC 1.7.1.14). Catalysed by fungal nitric oxide reductase: ARB_00546.
Nitric oxide <=> Nitrous oxide. 2 Nitric oxide + NADPH + H+ <=> Nitrous oxide + NADP+ + H2O (R09446, EC 1.7.1.14). Catalysed by fungal nitric oxide reductase: ARB_00546.
Nitric oxide <=> Nitrous oxide. Nitric oxide + Azide <=> Nitrous oxide + Nitrogen (R09808, EC 1.7.1.14). Catalysed by fungal nitric oxide reductase: ARB_00546.
Nitric oxide <=> Nitrous oxide. Nitric oxide + Ammonia <=> Nitrous oxide + H2O (R09809, EC 1.7.1.14). Catalysed by fungal nitric oxide reductase: ARB_00546.
4-Guanidinobutanamide <=> 4-Guanidinobutanoate. 4-Guanidinobutanamide + H2O <=> 4-Guanidinobutanoate + Ammonia (R03180, EC 3.5.1.4). Catalysed by amidase: ARB_02739, ARB_02965, ARB_03199, ARB_03658, ARB_06380.
D-Arginine <=> 5-Guanidino-2-oxopentanoate. D-Arginine + H2O + Oxygen <=> 5-Guanidino-2-oxopentanoate + Ammonia + Hydrogen peroxide (R02923, EC 1.4.3.3). Catalysed by D-amino-acid oxidase: ARB_03038.
Pyridoxal phosphate <=> Pyridoxamine phosphate. Pyridoxamine phosphate + H2O + Oxygen <=> Pyridoxal phosphate + Ammonia + Hydrogen peroxide (R00277, EC 1.4.3.5). Catalysed by pyridoxamine 5'-phosphate oxidase: ARB_02994, ARB_03007.
Pyridoxamine phosphate <=> Pyridoxamine. ATP + Pyridoxamine <=> ADP + Pyridoxamine phosphate (R02493, EC 2.7.1.35). Catalysed by pyridoxine kinase: ARB_04554.
D-Gluconic acid <=> D-Glucono-1,5-lactone. D-Glucono-1,5-lactone + H2O <=> D-Gluconic acid (R01519, EC 3.1.1.17). Catalysed by gluconolactonase: ARB_07013.
D-Gluconic acid <=> 6-Phospho-D-gluconate. ATP + D-Gluconic acid <=> ADP + 6-Phospho-D-gluconate (R01737, EC 2.7.1.12). Catalysed by gluconokinase: ARB_00419.
2-Dehydro-3-deoxy-D-gluconate <=> (4S)-4,6-Dihydroxy-2,5-dioxohexanoate. 2-Dehydro-3-deoxy-D-gluconate + NAD+ <=> (4S)-4,6-Dihydroxy-2,5-dioxohexanoate + NADH + H+ (R01542, EC 1.1.1.127). Catalysed by 2-dehydro-3-deoxy-D-gluconate 5-dehydrogenase: ARB_02069.
O-Phospho-L-serine <=> L-Cysteine. O-Phospho-L-serine + Hydrogen sulfide <=> L-Cysteine + Orthophosphate (R07274, EC 2.5.1.47). Catalysed by cysteine synthase: ARB_00801, ARB_06565.
Thiamine <=> 5-(2-Hydroxyethyl)-4-methylthiazole + 4-Amino-5-hydroxymethyl-2-methylpyrimidine. Thiamine + H2O <=> 4-Amino-5-hydroxymethyl-2-methylpyrimidine + 5-(2-Hydroxyethyl)-4-methylthiazole + H+ (R02133, EC 3.5.99.2). Catalysed by hydroxymethylpyrimidine/phosphomethylpyrimidine kinase / thiaminase: ARB_05224.
4-Amino-5-aminomethyl-2-methylpyrimidine <=> 4-Amino-5-hydroxymethyl-2-methylpyrimidine. 4-Amino-5-aminomethyl-2-methylpyrimidine + H2O <=> 4-Amino-5-hydroxymethyl-2-methylpyrimidine + Ammonia (R09993, EC 3.5.99.2). Catalysed by hydroxymethylpyrimidine/phosphomethylpyrimidine kinase / thiaminase: ARB_05224.
Androstenedione <=> 5alpha-Androstane-3,17-dione. 5alpha-Androstane-3,17-dione + NADP+ <=> Androstenedione + NADPH + H+ (R10242, EC 1.3.1.22). Catalysed by 3-oxo-5-alpha-steroid 4-dehydrogenase 1: ARB_01576; 3-oxo-5-alpha-steroid 4-dehydrogenase 3 / polyprenol reductase: ARB_05619.
Estrone <=> Estradiol-17beta. Estradiol-17beta + NAD+ <=> Estrone + NADH + H+ (R02352, EC 1.1.1.62). Catalysed by 17beta-estradiol 17-dehydrogenase / very-long-chain 3-oxoacyl-CoA reductase: ARB_00331, ARB_01315.
Estriol <=> 16alpha-Hydroxyestrone. Estriol + NAD+ <=> 16alpha-Hydroxyestrone + NADH + H+ (R04681, EC 1.1.1.62). Catalysed by 17beta-estradiol 17-dehydrogenase / very-long-chain 3-oxoacyl-CoA reductase: ARB_00331, ARB_01315.
Estriol <=> 16alpha-Hydroxyestrone. Estriol + NADP+ <=> 16alpha-Hydroxyestrone + NADPH + H+ (R04682, EC 1.1.1.62). Catalysed by 17beta-estradiol 17-dehydrogenase / very-long-chain 3-oxoacyl-CoA reductase: ARB_00331, ARB_01315.
Estrone <=> Estradiol-17beta. Estradiol-17beta + NADP+ <=> Estrone + NADPH + H+ (R02353, EC 1.1.1.62). Catalysed by 17beta-estradiol 17-dehydrogenase / very-long-chain 3-oxoacyl-CoA reductase: ARB_00331, ARB_01315.
dTMP <=> dTDP. dTDP + H2O <=> dTMP + Orthophosphate (R02092, EC 3.6.1.5). Catalysed by Golgi apyrase: ARB_03010.
dTDP <=> dTTP. dTTP + H2O <=> dTDP + Orthophosphate (R02095, EC 3.6.1.5). Catalysed by Golgi apyrase: ARB_03010.
dTTP <=> dTMP. dTTP + H2O <=> dTMP + Diphosphate (R11323, EC 3.6.1.-). Catalysed by nucleoside triphosphate pyrophosphatase: ARB_01823.
Thymidine <=> dTMP. dTMP + H2O <=> Thymidine + Orthophosphate (R01569, EC 3.1.3.89). Catalysed by 5'-deoxynucleotidase: ARB_06276.
8-Amino-7-oxononanoate <=> 7,8-Diaminononanoate. Spermidine + 8-Amino-7-oxononanoate <=> N-(3-Aminopropyl)-4-aminobutanal + 7,8-Diaminononanoate (R13517, EC 2.6.1.127). Catalysed by bifunctional dethiobiotin synthetase / spermidine---8-amino-7-oxononanoate transaminase: ARB_01948.
7,8-Diaminononanoate <=> 8-Amino-7-(carboxyamino)nonanoate. 7,8-Diaminononanoate + CO2 <=> 8-Amino-7-(carboxyamino)nonanoate (R12933, EC 6.3.3.3). Catalysed by bifunctional dethiobiotin synthetase / spermidine---8-amino-7-oxononanoate transaminase: ARB_01948.
Biotin <=> Biotinyl-5'-AMP. ATP + Biotin <=> Diphosphate + Biotinyl-5'-AMP (R01074, EC 6.3.4.10, 6.3.4.11, 6.3.4.15, 6.3.4.9). Catalysed by biotin---protein ligase: ARB_05148.
Biotinyl-5'-AMP <=> Holo-[carboxylase]. Biotinyl-5'-AMP + Apo-[carboxylase] <=> AMP + Holo-[carboxylase] (R05145, EC 6.3.4.10, 6.3.4.11, 6.3.4.15, 6.3.4.9). Catalysed by biotin---protein ligase: ARB_05148.
(S)-Allantoin <=> (R)(-)-Allantoin (R03925, EC 5.1.99.3). Catalysed by allantoin racemase: ARB_00542.
(S)-Ureidoglycolate <=> Urea. (S)-Ureidoglycolate <=> Glyoxylate + Urea (R00776, EC 4.3.2.3). Catalysed by ureidoglycolate lyase: ARB_06514.
Urea <=> HCO3-. Urea + 2 H2O <=> HCO3- + 2 Ammonia (R13420, EC 3.5.1.5). Catalysed by urease: ARB_06162.
HCO3- <=> CO2. HCO3- + H+ <=> CO2 + H2O (R10092, EC 4.2.1.1). Catalysed by carbonic anhydrase: ARB_02311.
ADP-glucose <=> D-Glucose 1-phosphate. ADP-glucose + H2O <=> AMP + D-Glucose 1-phosphate (R00951, EC 3.6.1.21). Catalysed by ADP-sugar diphosphatase: ARB_07091.
Starch <=> alpha-D-Glucose. Starch + H2O <=> D-Glucose + Starch (R01790, EC 3.2.1.3). Catalysed by glucoamylase: ARB_02327.
Starch <=> Dextrin. Starch <=> Dextrin + Maltose (R02112, EC 3.2.1.1). Catalysed by alpha-amylase: ARB_01830.
Maltodextrin <=> Maltose. Maltodextrin + H2O <=> Maltose (R11262, EC 3.2.1.1). Catalysed by alpha-amylase: ARB_01830.
Maltose <=> D-Glucose. Maltose + H2O <=> 2 D-Glucose (R00028, EC 3.2.1.20). Catalysed by alpha-glucosidase: ARB_02101.
Tetrahydrobiopterin <=> 7,8-Dihydrobiopterin. Tetrahydrobiopterin + NADP+ <=> 7,8-Dihydrobiopterin + NADPH + H+ (R11765, EC 1.5.1.3). Catalysed by dihydrofolate reductase: ARB_04887.
Naringenin <=> Naringenin 7-O-beta-D-glucoside. Naringenin 7-O-beta-D-glucoside + H2O <=> Naringenin + beta-D-Glucose (R13081, EC 3.2.1.21). Catalysed by beta-glucosidase: ARB_05654, ARB_07634.
Tyramine <=> 4-Hydroxyphenylacetaldehyde. Tyramine + H2O + Oxygen <=> 4-Hydroxyphenylacetaldehyde + Ammonia + Hydrogen peroxide (R02382, EC 1.4.3.21). Catalysed by primary-amine oxidase: ARB_04019, ARB_06355.
Very-long-chain acyl-CoA <=> Very-long-chain trans-2,3-dehydroacyl-CoA. Very-long-chain acyl-CoA + NADP+ <=> Very-long-chain trans-2,3-dehydroacyl-CoA + NADPH + H+ (R10828, EC 1.3.1.93). Catalysed by very-long-chain enoyl-CoA reductase: ARB_02271.
1,3-Diaminopropane <=> 3-Aminopropanal. 1,3-Diaminopropane + Oxygen + H2O <=> 3-Aminopropanal + Ammonia + Hydrogen peroxide (R03139, EC 1.4.3.21). Catalysed by primary-amine oxidase: ARB_04019, ARB_06355.
(S)-4-Hydroxymandelonitrile <=> Dhurrin. Dhurrin + H2O <=> (S)-4-Hydroxymandelonitrile + beta-D-Glucose (R10035, EC 3.2.1.21). Catalysed by beta-glucosidase: ARB_01962; beta-glucosidase: ARB_05654, ARB_07634.
Sphinganine <=> Sphinganine 1-phosphate. ATP + Sphinganine <=> ADP + Sphinganine 1-phosphate (R02976, EC 2.7.1.91). Catalysed by sphingosine kinase: ARB_02821.
Sphinganine 1-phosphate <=> Ethanolamine phosphate. Sphinganine 1-phosphate <=> Ethanolamine phosphate + Hexadecanal (R02464, EC 4.1.2.27). Catalysed by sphinganine-1-phosphate aldolase: ARB_03741.
Sphinganine <=> Dihydroceramide. Dihydroceramide + H2O <=> Fatty acid + Sphinganine (R06518, EC 3.5.1.23). Catalysed by dihydroceramidase: ARB_03935; neutral ceramidase: ARB_01232.
Dihydroceramide <=> Phytoceramide. Dihydroceramide + 2 Ferrocytochrome b5 + Oxygen + 2 H+ <=> Phytoceramide + 2 Ferricytochrome b5 + H2O (R06526, EC 1.14.18.5). Catalysed by sphinganine C4-monooxygenase: ARB_02243.
Sphinganine <=> Sphinganine 1-phosphate. Sphinganine 1-phosphate + H2O <=> Sphinganine + Orthophosphate (R06520, EC 3.1.3.4, 3.1.3.-). Catalysed by dihydrosphingosine 1-phosphate phosphatase: ARB_06305.
Sphinganine <=> Phytosphingosine. Sphinganine + 2 Ferrocytochrome b5 + Oxygen + 2 H+ <=> Phytosphingosine + 2 Ferricytochrome b5 + H2O (R06525, EC 1.14.18.5). Catalysed by sphinganine C4-monooxygenase: ARB_02243.
Phytosphingosine <=> Phytoceramide. C26-CoA + Phytosphingosine <=> CoA + Phytoceramide (R06527, EC 2.3.1.297). Catalysed by very-long-chain ceramide synthase: ARB_00488, ARB_01673, ARB_03324.
Phytosphingosine <=> Phytoceramide. Phytoceramide + H2O <=> Fatty acid + Phytosphingosine (R06528, EC 3.5.1.23). Catalysed by neutral ceramidase: ARB_01232.
Sphingomyelin <=> Ceramide 1-phosphate. Sphingomyelin + H2O <=> Choline + Ceramide 1-phosphate (R02542, EC 3.1.4.41). Catalysed by sphingomyelin phosphodiesterase D: ARB_01728.
N-Acylsphingosine <=> Sphingomyelin. Sphingomyelin + H2O <=> N-Acylsphingosine + Choline phosphate (R02541, EC 3.1.4.12). Catalysed by sphingomyelin phosphodiesterase 2: ARB_07941.
Galactosylceramide <=> GM4. Galactosylceramide + N-Acetylneuraminate <=> GM4 + H2O (R04018, EC 3.2.1.18). Catalysed by sialidase-1: ARB_03431.
S-(Hydroxymethyl)glutathione <=> S-Formylglutathione. S-(Hydroxymethyl)glutathione + NAD+ <=> S-Formylglutathione + NADH + H+ (R06983, EC 1.1.1.284). Catalysed by S-(hydroxymethyl)glutathione dehydrogenase / alcohol dehydrogenase: ARB_06379.
S-Formylglutathione <=> Formate. S-Formylglutathione + H2O <=> Formate + Glutathione (R00527, EC 3.1.2.12). Catalysed by S-formylglutathione hydrolase: ARB_01286.
Molybdoenzyme molybdenum cofactor <=> Thio-molybdenum cofactor. Molybdoenzyme molybdenum cofactor + L-Cysteine + Reduced acceptor + H+ <=> Thio-molybdenum cofactor + L-Alanine + H2O + Acceptor (R11583, EC 2.8.1.9). Catalysed by molybdenum cofactor sulfurtransferase: ARB_00349, ARB_05175.
Dopamine <=> 3,4-Dihydroxyphenylacetaldehyde. Dopamine + H2O + Oxygen <=> 3,4-Dihydroxyphenylacetaldehyde + Ammonia + Hydrogen peroxide (R04300, EC 1.4.3.21). Catalysed by primary-amine oxidase: ARB_04019, ARB_06355.
5-Oxoproline <=> L-Glutamate. ATP + 5-Oxoproline + 2 H2O <=> ADP + Orthophosphate + L-Glutamate (R00251, EC 3.5.2.9). Catalysed by 5-oxoprolinase (ATP-hydrolysing): ARB_07671.
Propanoate <=> Propanoyl-CoA. ATP + Propanoate + CoA <=> AMP + Diphosphate + Propanoyl-CoA (R00925, EC 6.2.1.1, 6.2.1.17). Catalysed by acetyl-CoA synthetase: ARB_02294; propionyl-CoA synthetase: ARB_07693.
Propanoate <=> Propanoyl phosphate. ATP + Propanoate <=> ADP + Propanoyl phosphate (R01353, EC 2.7.2.1). Catalysed by acetate kinase: ARB_05681.
D-Tagatose 6-phosphate <=> D-Tagatose 1,6-bisphosphate. D-Tagatose 6-phosphate + ATP <=> D-Tagatose 1,6-bisphosphate + ADP (R03236, EC 2.7.1.11). Catalysed by 6-phosphofructokinase 1: ARB_05993.
D-Tagatose 6-phosphate <=> D-Tagatose 1,6-bisphosphate. CTP + D-Tagatose 6-phosphate <=> CDP + D-Tagatose 1,6-bisphosphate (R03237, EC 2.7.1.11). Catalysed by 6-phosphofructokinase 1: ARB_05993.
D-Tagatose 6-phosphate <=> D-Tagatose 1,6-bisphosphate. UTP + D-Tagatose 6-phosphate <=> UDP + D-Tagatose 1,6-bisphosphate (R03238, EC 2.7.1.11). Catalysed by 6-phosphofructokinase 1: ARB_05993.
D-Tagatose 6-phosphate <=> D-Tagatose 1,6-bisphosphate. ITP + D-Tagatose 6-phosphate <=> IDP + D-Tagatose 1,6-bisphosphate (R03239, EC 2.7.1.11). Catalysed by 6-phosphofructokinase 1: ARB_05993.
myo-Inositol 4-phosphate <=> myo-Inositol. myo-Inositol 4-phosphate + H2O <=> myo-Inositol + Orthophosphate (R01186, EC 3.1.3.25). Catalysed by myo-inositol-1(or 4)-monophosphatase: ARB_06036.
D-myo-Inositol 1,4,5-trisphosphate <=> 1D-myo-Inositol 1,4,5,6-tetrakisphosphate. ATP + D-myo-Inositol 1,4,5-trisphosphate <=> ADP + 1D-myo-Inositol 1,4,5,6-tetrakisphosphate (R05800, EC 2.7.1.151). Catalysed by inositol-polyphosphate multikinase: ARB_03060.
1D-myo-Inositol 1,4,5,6-tetrakisphosphate <=> 1D-myo-Inositol 1,3,4,5,6-pentakisphosphate. ATP + 1D-myo-Inositol 1,4,5,6-tetrakisphosphate <=> ADP + 1D-myo-Inositol 1,3,4,5,6-pentakisphosphate (R05801, EC 2.7.1.151). Catalysed by inositol-polyphosphate multikinase: ARB_03060.
4-Aminobutyraldehyde <=> 4-Aminobutanoate. 4-Aminobutyraldehyde + NADP+ + H2O <=> 4-Aminobutanoate + NADPH + H+ (R01986, EC 1.2.1.3). Catalysed by aldehyde dehydrogenase (NAD+): ARB_01730, ARB_05929.
4-Aminobutyraldehyde <=> 4-Aminobutanoate. 4-Aminobutyraldehyde + NAD+ + H2O <=> 4-Aminobutanoate + NADH + H+ (R02549, EC 1.2.1.3). Catalysed by aldehyde dehydrogenase (NAD+): ARB_01730, ARB_05929.
N-Methylputrescine <=> 1-Methylpyrrolinium. N-Methylputrescine + Oxygen + H+ <=> 1-Methylpyrrolinium + Hydrogen peroxide + Ammonia (R04027, EC 1.4.3.21). Catalysed by primary-amine oxidase: ARB_04019, ARB_06355.
Spermidine <=> 1,3-Diaminopropane + 4-Aminobutyraldehyde. Spermidine + Oxygen + H2O <=> 1,3-Diaminopropane + 4-Aminobutyraldehyde + Hydrogen peroxide (R01914, EC 1.5.3.14). Catalysed by polyamine oxidase: ARB_01705.
5-Hydroxy-L-tryptophan <=> 5-Hydroxy-N-formylkynurenine. 5-Hydroxy-L-tryptophan + Oxygen <=> 5-Hydroxy-N-formylkynurenine (R02702, EC 1.13.11.52). Catalysed by indoleamine 2,3-dioxygenase: ARB_03636, ARB_04584, ARB_05733.
3,4-Dihydroxymandelaldehyde <=> 3,4-Dihydroxyphenylethyleneglycol. 3,4-Dihydroxyphenylethyleneglycol + NAD+ <=> 3,4-Dihydroxymandelaldehyde + NADH + H+ (R04880, EC 1.1.1.1). Catalysed by S-(hydroxymethyl)glutathione dehydrogenase / alcohol dehydrogenase: ARB_06379; alcohol dehydrogenase, propanol-preferring: ARB_00923.
L-Glutamate 5-semialdehyde <=> L-Glutamate. L-Glutamate 5-semialdehyde + NAD+ + H2O <=> L-Glutamate + NADH + H+ (R00245, EC 1.2.1.88). Catalysed by 1-pyrroline-5-carboxylate dehydrogenase: ARB_02785, ARB_02852.
3'-Phosphoadenylyl sulfate <=> Adenylyl sulfate. 3'-Phosphoadenylyl sulfate + H2O <=> Adenylyl sulfate + Orthophosphate (R00508, EC 3.1.3.7). Catalysed by 3'(2'), 5'-bisphosphate nucleotidase: ARB_05344.
1-Alkyl-2-acylglycerol <=> 1-Alkyl-2-acylglycerophosphoethanolamine. CDP-ethanolamine + 1-Alkyl-2-acylglycerol <=> CMP + 1-Alkyl-2-acylglycerophosphoethanolamine (R06364, EC 2.7.8.1). Catalysed by ethanolaminephosphotransferase: ARB_06453, ARB_07263.
sn-Glycerol 3-phosphate <=> Glycerol. sn-Glycerol 3-phosphate + H2O <=> Glycerol + Orthophosphate (R00841, EC 3.1.3.21). Catalysed by glycerol-1-phosphatase: ARB_03171.
sn-Glycerol 3-phosphate <=> Glycerone phosphate. sn-Glycerol 3-phosphate + NAD+ <=> Glycerone phosphate + NADH + H+ (R00842, EC 1.1.1.8). Catalysed by glycerol-3-phosphate dehydrogenase (NAD+): ARB_07180.
sn-Glycerol 3-phosphate <=> Glycerol. ATP + Glycerol <=> ADP + sn-Glycerol 3-phosphate (R00847, EC 2.7.1.30). Catalysed by glycerol kinase: ARB_00372, ARB_06419.
sn-Glycerol 3-phosphate <=> Glycerone phosphate. sn-Glycerol 3-phosphate + FAD <=> Glycerone phosphate + FADH2 (R00848, EC 1.1.5.3). Catalysed by glycerol-3-phosphate dehydrogenase: ARB_02607.
1-Acyl-sn-glycerol 3-phosphate <=> Acylglycerone phosphate. 1-Acyl-sn-glycerol 3-phosphate + NADP+ <=> Acylglycerone phosphate + NADPH + H+ (R02756, EC 1.1.1.101). Catalysed by 1-acylglycerone phosphate reductase: ARB_06074.
O-Alkylglycerone phosphate <=> 1-Alkyl-sn-glycero-3-phosphate. 1-Alkyl-sn-glycero-3-phosphate + NADP+ <=> O-Alkylglycerone phosphate + NADPH + H+ (R04360, EC 1.1.1.101). Catalysed by 1-acylglycerone phosphate reductase: ARB_06074.
2-Acetyl-1-alkyl-sn-glycero-3-phosphocholine <=> 1-Organyl-2-lyso-sn-glycero-3-phosphocholine. Acetyl-CoA + 1-Organyl-2-lyso-sn-glycero-3-phosphocholine <=> CoA + 2-Acetyl-1-alkyl-sn-glycero-3-phosphocholine (R03437, EC 2.3.1.67). Catalysed by lysophospholipid acyltransferase: ARB_04117.
1-Organyl-2-lyso-sn-glycero-3-phosphocholine <=> 1-Radyl-2-acyl-sn-glycero-3-phosphocholine. 1-Radyl-2-acyl-sn-glycero-3-phosphocholine + H2O <=> 1-Organyl-2-lyso-sn-glycero-3-phosphocholine + Carboxylate (R07387, EC 3.1.1.4). Catalysed by cytosolic phospholipase A2: ARB_00638.
2-Acetyl-1-alkyl-sn-glycero-3-phosphocholine <=> 1-Organyl-2-lyso-sn-glycero-3-phosphocholine. 2-Acetyl-1-alkyl-sn-glycero-3-phosphocholine + H2O <=> 1-Organyl-2-lyso-sn-glycero-3-phosphocholine + Acetate (R04452, EC 3.1.1.47). Catalysed by platelet-activating factor acetylhydrolase IB subunit alpha: ARB_01470.
1,2-Diacyl-sn-glycerol <=> Triacylglycerol. Phospholipid + 1,2-Diacyl-sn-glycerol <=> Lysophospholipid + Triacylglycerol (R05333, EC 2.3.1.158). Catalysed by phospholipid:diacylglycerol acyltransferase: ARB_01216.
1,2-Diacyl-sn-glycerol <=> Phosphatidate. CTP + 1,2-Diacyl-sn-glycerol <=> CDP + Phosphatidate (R09944, EC 2.7.1.174). Catalysed by diacylglycerol kinase (CTP): ARB_05368.
N-Acetyl-D-glucosamine 6-phosphate <=> D-Glucosamine 6-phosphate. N-Acetyl-D-glucosamine 6-phosphate + H2O <=> D-Glucosamine 6-phosphate + Acetate (R02059, EC 3.5.1.25). Catalysed by N-acetylglucosamine-6-phosphate deacetylase: ARB_05106.
N-Acetyl-D-glucosamine 6-phosphate <=> N-Acetylmuramic acid 6-phosphate. (R)-Lactate + N-Acetyl-D-glucosamine 6-phosphate <=> N-Acetylmuramic acid 6-phosphate + H2O (R08555, EC 4.2.1.126). Catalysed by N-acetylmuramic acid 6-phosphate etherase: ARB_01014.
cis-4-Hydroxy-D-proline <=> 1-Pyrroline-4-hydroxy-2-carboxylate. cis-4-Hydroxy-D-proline + Oxygen <=> 1-Pyrroline-4-hydroxy-2-carboxylate + Hydrogen peroxide (R04221, EC 1.4.3.3). Catalysed by D-amino-acid oxidase: ARB_03038.
3-(Methylthio)propanoate <=> 1,2-Dihydroxy-5-(methylthio)pent-1-en-3-one. 1,2-Dihydroxy-5-(methylthio)pent-1-en-3-one + Oxygen <=> 3-(Methylthio)propanoate + Formate + CO (R07363, EC 1.13.11.53). Catalysed by 1,2-dihydroxy-3-keto-5-methylthiopentene dioxygenase: ARB_04132.
1-Aminocyclopropane-1-carboxylate <=> 2-Oxobutanoate. 1-Aminocyclopropane-1-carboxylate + H2O <=> 2-Oxobutanoate + Ammonia (R00997, EC 3.5.99.7). Catalysed by 1-aminocyclopropane-1-carboxylate deaminase: ARB_06454.
Phytic acid <=> 1-Diphosinositol pentakisphosphate. ATP + Phytic acid <=> ADP + 1-Diphosinositol pentakisphosphate (R05799, EC 2.7.4.24). Catalysed by inositol-hexakisphosphate/diphosphoinositol-pentakisphosphate 1-kinase: ARB_06045.
1-Diphosinositol pentakisphosphate <=> 1D-myo-Inositol 1,5-bis(diphosphate) 2,3,4,6-tetrakisphosphate. ATP + 1-Diphosinositol pentakisphosphate <=> ADP + 1D-myo-Inositol 1,5-bis(diphosphate) 2,3,4,6-tetrakisphosphate (R10548, EC 2.7.4.21). Catalysed by inositol-hexakisphosphate 5-kinase: ARB_02719.
Phytic acid <=> 5-PP-InsP5. ATP + Phytic acid <=> ADP + 5-PP-InsP5 (R09087, EC 2.7.4.21). Catalysed by inositol-hexakisphosphate 5-kinase: ARB_02719.
5-PP-InsP5 <=> 1D-myo-Inositol 1,5-bis(diphosphate) 2,3,4,6-tetrakisphosphate. ATP + 5-PP-InsP5 <=> ADP + 1D-myo-Inositol 1,5-bis(diphosphate) 2,3,4,6-tetrakisphosphate (R08964, EC 2.7.4.24). Catalysed by inositol-hexakisphosphate/diphosphoinositol-pentakisphosphate 1-kinase: ARB_06045.
1-Acylglycerol <=> 1,2-Diacyl-sn-glycerol. Acyl-CoA + 1-Acylglycerol <=> CoA + 1,2-Diacyl-sn-glycerol (R03755, EC 2.3.1.22). Catalysed by 2-acylglycerol O-acyltransferase 2: ARB_00957.
1-Acylglycerol <=> 1,2-Diacyl-sn-glycerol. 2,3-Dehydroacyl-CoA + 1-Acylglycerol <=> CoA + 1,2-Diacyl-sn-glycerol (R03756, EC 2.3.1.22). Catalysed by 2-acylglycerol O-acyltransferase 2: ARB_00957.
Globotriaosylceramide <=> Globoside. H2O + Globoside <=> N-Acetyl-D-galactosamine + Globotriaosylceramide (R05963, EC 3.2.1.52). Catalysed by hexosaminidase: ARB_01353, ARB_07893.
GM3 <=> GM2. GM2 + H2O <=> GM3 + N-Acetyl-D-galactosamine (R06004, EC 3.2.1.52). Catalysed by hexosaminidase: ARB_01353, ARB_07893.
Phosphatidylethanolamine <=> Phosphatidate. Phosphatidylethanolamine + H2O <=> Ethanolamine + Phosphatidate (R02051, EC 3.1.4.4). Catalysed by phospholipase D1/2: ARB_03242, ARB_07201.
CDP-diacylglycerol <=> Phosphatidylglycerophosphate. CDP-diacylglycerol + sn-Glycerol 3-phosphate <=> CMP + Phosphatidylglycerophosphate (R01801, EC 2.7.8.5). Catalysed by CDP-diacylglycerol---glycerol-3-phosphate 3-phosphatidyltransferase: ARB_07136.
Phosphatidylglycerophosphate <=> Phosphatidylglycerol. Phosphatidylglycerophosphate + H2O <=> Phosphatidylglycerol + Orthophosphate (R02029, EC 3.1.3.27). Catalysed by phosphatidylglycerophosphatase: ARB_04329.
CDP-diacylglycerol + Phosphatidylglycerol <=> Cardiolipin. Phosphatidylglycerol + CDP-diacylglycerol <=> Cardiolipin + CMP (R02030, EC 2.7.8.41). Catalysed by cardiolipin synthase (CMP-forming): ARB_04118.
D-Glucose 6-phosphate <=> D-Glucose. ATP + D-Glucose <=> ADP + D-Glucose 6-phosphate (R00299, EC 2.7.1.1). Catalysed by hexokinase: ARB_01999, ARB_05065, ARB_05100.
D-Glucose 6-phosphate <=> D-Fructose 6-phosphate (R00771, EC 5.3.1.9). Catalysed by glucose-6-phosphate isomerase: ARB_05179.
D-Glucose 6-phosphate <=> 1D-myo-Inositol 3-phosphate (R07324, EC 5.5.1.4). Catalysed by myo-inositol-1-phosphate synthase: ARB_06365.
D-Ornithine <=> 5-Amino-2-oxopentanoic acid. D-Ornithine + H2O + Oxygen <=> 5-Amino-2-oxopentanoic acid + Ammonia + Hydrogen peroxide (R02457, EC 1.4.3.3). Catalysed by D-amino-acid oxidase: ARB_03038.
D-Ornithine <=> D-Arginine. D-Arginine + H2O <=> D-Ornithine + Urea (R02458, EC 3.5.3.10). Catalysed by guanidinobutyrase / D-arginase: ARB_03851.
Lactosylceramide sulfate <=> Gangliotriaosylceramide-II3 sulfate. Gangliotriaosylceramide-II3 sulfate + H2O <=> Lactosylceramide sulfate + N-Acetyl-D-galactosamine (R12963, EC 3.2.1.52). Catalysed by hexosaminidase: ARB_01353, ARB_07893.
Glutathione <=> Cys-Gly. Glutathione + H2O <=> Cys-Gly + L-Glutamate (R00494, EC 3.4.19.13). Catalysed by gamma-glutamyltranspeptidase / glutathione hydrolase: ARB_00890, ARB_02921, ARB_07819.
Cys-Gly <=> Glycine + L-Cysteine. Cys-Gly + H2O <=> L-Cysteine + Glycine (R00899, EC 3.4.13.-). Catalysed by Cys-Gly metallodipeptidase DUG1: ARB_02566.
Glutathione <=> (5-L-Glutamyl)-L-amino acid. Glutathione + L-Amino acid <=> Cys-Gly + (5-L-Glutamyl)-L-amino acid (R01262, EC 2.3.2.2). Catalysed by gamma-glutamyltranspeptidase / glutathione hydrolase: ARB_00890, ARB_02921, ARB_07819.
Glutathione <=> R-S-Glutathione. RX + Glutathione <=> Halide + R-S-Glutathione (R03522, EC 2.5.1.18). Catalysed by glutathione S-transferase: ARB_00389, ARB_00424, ARB_00966, ARB_01729, ARB_02229, ARB_03861, ARB_04184, ARB_04952, ARB_05545, ARB_05729, ARB_06560.
R-S-Glutathione <=> R-S-Cysteinylglycine. R-S-Glutathione + H2O <=> R-S-Cysteinylglycine + L-Glutamate (R03916, EC 2.3.2.2). Catalysed by gamma-glutamyltranspeptidase / glutathione hydrolase: ARB_00890, ARB_02921, ARB_07819.
R-S-Cysteinylglycine <=> S-Substituted L-cysteine. R-S-Cysteinylglycine + H2O <=> S-Substituted L-cysteine + Glycine (R04951, EC 3.4.13.-). Catalysed by Cys-Gly metallodipeptidase DUG1: ARB_02566.
Glutathione disulfide <=> Glutathione. 2 Glutathione + NADP+ <=> Glutathione disulfide + NADPH + H+ (R00115, EC 1.8.1.7). Catalysed by glutathione reductase (NADPH): ARB_02107.
Glutathione <=> 5-Oxoproline + Cys-Gly. Glutathione <=> Cys-Gly + 5-Oxoproline (R11861, EC 4.3.2.7). Catalysed by glutathione-specific gamma-glutamylcyclotransferase: ARB_03748.
Glutathione disulfide <=> Glutathione. 2 Glutathione + ROOH <=> Glutathione disulfide + H2O + ROH (R12578, EC 1.11.1.27). Catalysed by glutaredoxin/glutathione-dependent peroxiredoxin: ARB_05934.
Dolichyl diphosphate <=> Dolichyl phosphate. Dolichyl diphosphate + H2O <=> Dolichyl phosphate + Orthophosphate (R01004, EC 3.6.1.43). Catalysed by dolichyldiphosphatase: ARB_07577.
Nitroalkane <=> Nitrite. Ethylnitronate + Oxygen + Reduced FMN <=> Acetaldehyde + Nitrite + FMN + H2O (R00025, EC 1.13.12.16). Catalysed by nitronate monooxygenase: ARB_00902.
Peptide <=> L-Proline. Peptide + H2O <=> L-Proline + Peptide (R00135, EC 3.4.11.5). Catalysed by proline iminopeptidase: ARB_07162.
P1,P3-Bis(5'-adenosyl) triphosphate <=> ADP. P1,P3-Bis(5'-adenosyl) triphosphate + H2O <=> ADP + AMP (R00187, EC 3.6.1.29). Catalysed by bis(5'-adenosyl)-triphosphatase: ARB_06274.
4-Hydroxy-2-oxoglutarate <=> Glyoxylate. 4-Hydroxy-2-oxoglutarate <=> Pyruvate + Glyoxylate (R00470, EC 4.1.3.16). Catalysed by 4-hydroxy-2-oxoglutarate aldolase: ARB_01658, ARB_05761.
L-Asparagine <=> L-Aspartate. L-Asparagine + H2O <=> L-Aspartate + Ammonia (R00485, EC 3.5.1.1). Catalysed by L-asparaginase: ARB_05309.
Formamide <=> Ammonia. Formamide + H2O <=> Formate + Ammonia (R00524, EC 3.5.1.49). Catalysed by formamidase: ARB_02514.
Nitrile <=> Ammonia. Nitrile + 2 H2O <=> Carboxylate + Ammonia (R00540, EC 3.5.5.1). Catalysed by nitrilase: ARB_02388, ARB_07555.
L-Asparagine <=> L-Aspartate. ATP + L-Aspartate + L-Glutamine + H2O <=> AMP + Diphosphate + L-Asparagine + L-Glutamate (R00578, EC 6.3.5.4). Catalysed by asparagine synthase (glutamine-hydrolysing): ARB_02687.
ITP <=> IDP. ITP + H2O <=> IDP + Orthophosphate (R00719, EC 3.6.1.5). Catalysed by Golgi apyrase: ARB_03010.
IDP <=> IMP. IDP + H2O <=> IMP + Orthophosphate (R00961, EC 3.6.1.5). Catalysed by Golgi apyrase: ARB_03010.
ITP <=> IMP. ITP + H2O <=> IMP + Diphosphate (R00720, EC 3.6.1.66). Catalysed by XTP/dITP diphosphohydrolase: ARB_00885, ARB_03652.
ITP <=> IDP. ATP + IDP <=> ADP + ITP (R00722, EC 2.7.4.6). Catalysed by nucleoside-diphosphate kinase: ARB_06844.
Ethanol <=> Acetaldehyde. Ethanol + NADP+ <=> Acetaldehyde + NADPH + H+ (R00746, EC 1.1.1.2). Catalysed by alcohol dehydrogenase (NADP+): ARB_00450, ARB_05690, ARB_06120.
Ethanol <=> Acetaldehyde. Ethanol + NAD+ <=> Acetaldehyde + NADH + H+ (R00754, EC 1.1.1.1). Catalysed by S-(hydroxymethyl)glutathione dehydrogenase / alcohol dehydrogenase: ARB_06379; alcohol dehydrogenase, propanol-preferring: ARB_00923.
2-(alpha-Hydroxyethyl)thiamine diphosphate <=> Acetaldehyde. Acetaldehyde + Thiamin diphosphate <=> 2-(alpha-Hydroxyethyl)thiamine diphosphate (R00755, EC 4.1.1.1). Catalysed by pyruvate decarboxylase: ARB_05525, ARB_07745.
D-Sorbitol <=> D-Fructose. D-Sorbitol + NAD+ <=> D-Fructose + NADH + H+ (R00875, EC 1.1.1.14). Catalysed by L-iditol 2-dehydrogenase: ARB_02064.
Dolichyl phosphate D-mannose <=> GDP-mannose + Dolichyl phosphate. GDP-mannose + Dolichyl phosphate <=> GDP + Dolichyl phosphate D-mannose (R01009, EC 2.4.1.83). Catalysed by dolichol-phosphate mannosyltransferase: ARB_05483.
D-Ribose <=> D-Ribose 5-phosphate. ATP + D-Ribose <=> ADP + D-Ribose 5-phosphate (R01051, EC 2.7.1.15). Catalysed by ribokinase: ARB_06956.
